33035.0 (lanl/friendlyNets), a genome-scale metabolic model of Blautia producta: subsystems with one or two reactions
The model file names no subsystems; reactions are grouped by the subsystem or pathway that their identifiers have in BiGG, VMH, KEGG or MetaCyc, so a group may be only a fragment of its pathway.

1. Isochorismate pyruvate-hydrolase, EC 3.3.2.1
   H2O + Isochorismate => Pyruvate + 2,3-Dihydroxy-2,3-dihydrobenzoate  (cytosol)
   Genes: WP_130181831.1
Subsystem: Biosynthesis of siderophore group nonribosomal peptides

1. (S)-3-Hydroxybutanoyl-CoA:NADP+ oxidoreductase, EC 1.1.1.157
   NADP + (S)-3-Hydroxybutyryl-CoA <=> NADPH + Acetoacetyl-CoA + H+  (cytosol)
   Genes: WP_029471059.1
2. 4-Carboxymuconolactone carboxy-lyase, EC 4.1.1.44
   4-Carboxymuconolactone + H+ => 3-oxoadipate-enol-lactone + CO2  (cytosol)
   Genes: WP_130181118.1 or WP_130181119.1
Subsystem: Benzoate degradation

1. S-ribosylhomocysteine lyase, EC 4.4.1.21
   S-Ribosylhomocysteine => Homocysteine + 4-5-dihydroxy-2-3-pentanedione  (cytosol)
   Genes: WP_018593486.1
Subsystem: S-adenosyl-L-methionine cycle I

1. diphosphate phosphohydrolase, EC 3.6.1.1
   H2O + PPi => 2 Phosphate + H+  (cytosol)
   Genes: WP_018595345.1
Subsystem: (aminomethyl)phosphonate degradation

1. D-arabinose aldose-ketose-isomerase, EC 5.3.1.3
   D-Arabinose <=> D-Ribulose  (cytosol)
   Genes: WP_018593827.1
Subsystem: D-arabinose degradation II

1. ATP:acetate phosphotransferase, EC 2.7.2.1, 2.7.2.15
   ATP + Acetate <=> Acetylphosphate + ADP  (cytosol)
   Genes: WP_026255683.1
Subsystem: Taurine and hypotaurine metabolism

1. 2-deoxy-D-gluconate 3-dehydrogenase, EC 1.1.1.125
   2-Deoxy-D-gluconate + NAD <=> 3-Dehydro-2-deoxy-D-gluconate + NADH + H+  (cytosol)
   Genes: WP_130179501.1 or WP_018596583.1 or WP_130179917.1
Subsystem: 2-deoxy-D-glucose 6-phosphate degradation

1. Estrone 3-sulfate sulfohydrolase, EC 3.1.6.1, 3.1.6.2
   Estrone 3-sulfate + H2O <=> Sulfate + Estrone + H+  (cytosol)
   Genes: WP_130179615.1
Subsystem: Steroid hormone biosynthesis

1. L-Aspartate-4-semialdehyde hydro-lyase (adding pyruvate and cyclizing), EC 4.2.1.52
   L-Aspartate4-semialdehyde + Pyruvate => Dihydrodipicolinate + 2 H2O + H+  (cytosol)
   Genes: WP_018593166.1 or WP_130181707.1 or WP_018593370.1
Subsystem: L-lysine biosynthesis I

1. ATP:3'-dephospho-CoA 5-triphosphoribosyltransferase, EC 2.4.2.52, 2.7.8.25
   ATP + Dephospho-CoA => 2'-(5''-triphosphoribosyl)-3'-dephospho-CoA + Adenine  (cytosol)
   Genes: WP_130181316.1
Subsystem: citrate lyase activation

1. ATP:riboflavin 5'-phosphotransferase, EC 2.7.1.26
   Riboflavin + ATP => FMN + ADP + H+  (cytosol)
   Genes: WP_018595002.1
2. ATP:FMN adenylyltransferase, EC 2.7.7.2
   ATP + FMN => PPi + FAD  (cytosol)
   Genes: WP_018595002.1
Subsystem: Riboflavin metabolism

1. Superoxide:superoxide oxidoreductase, EC 1.15.1.1
   O2 + H2O2 => 2 O2- + 2 H+  (cytosol)
   Genes: WP_018598275.1
Subsystem: superoxide radicals degradation

1. L-ascorbate 6-phosphate lactonase, EC 3.1.1.-
   L-Ascorbate 6-phosphate + H2O => 3-keto-L-gulonate-6-phosphate  (cytosol)
   Genes: WP_130179958.1
Subsystem: Ascorbate and aldarate metabolism

1. L-threo-3-Methylaspartate ammonia-lyase, EC 4.3.1.2
   L-threo-3-Methylaspartate <=> Mesaconate + NH3  (cytosol)
   Genes: WP_018594833.1
2. L-threo-3-Methylaspartate carboxy-aminomethylmutase, EC 5.4.99.1
   L-threo-3-Methylaspartate <=> L-Glutamate  (cytosol)
   Genes: WP_018594830.1 or WP_018594832.1
Subsystem: C5-Branched dibasic acid metabolism

1. L-Proline:tRNA(Pro) ligase (AMP-forming), EC 6.1.1.15
   tRNA(Pro) + ATP + L-Proline => L-Prolyl-tRNA(Pro) + PPi + AMP + 2 H+  (cytosol)
   Genes: WP_130180252.1
Subsystem: Aminoacyl-tRNA biosynthesis

1. rxn11510, EC 2.7.1.-, 2.7.1.218
   fructoselysine + ATP => Fructoselysine 6-phosphate + ADP  (cytosol)
   Genes: WP_130179557.1
Subsystem: fructoselysine and psicoselysine degradation

1. Farnesyl diphosphate:Isopentenyl diphosphate farnesyl cistransferase, EC 2.5.1.-
   Farnesyldiphosphate + Isopentenyldiphosphate => trans,trans,cis-Geranylgeranyl diphosphate + PPi + H+  (cytosol)
   Genes: WP_018596334.1
Subsystem: rubber biosynthesis

1. Phosphoenolpyruvate:glycerone phosphotransferase, EC 2.7.1.121
   Glycerone + Phosphoenolpyruvate <=> Pyruvate + Glycerone-phosphate  (cytosol)
   Genes: WP_018598492.1 or WP_018597868.1 or WP_130180130.1
Subsystem: glycerol degradation V

1. L-cysteinylglycine dipeptidase, EC 3.4.11.1, 3.4.11.2, 3.4.11.23
   H2O + Cys-Gly <=> Glycine + L-Cysteine  (cytosol)
   Genes: WP_130180619.1 or WP_029469919.1 or WP_130180595.1
Subsystem: Glutathione metabolism

1. rxn11040, EC 1.1.1.343, 1.1.1.44
   6-Phospho-D-gluconate + NAD => NADH + CO2 + D-Ribulose5-phosphate  (cytosol)
   Genes: WP_130182807.1
Subsystem: heterolactic fermentation

1. F(1)-ATPase, EC 3.6.3.14, 7.1.2.2
   ADP [cytosol] + Phosphate [cytosol] + 4 H+ [extracellular space] <=> H2O [cytosol] + ATP [cytosol] + 3 H+ [cytosol]
   Genes: WP_044911997.1 or WP_018594308.1 or (WP_018594303.1 and WP_018594304.1 and WP_018594302.1 and WP_018594305.1)
Subsystem: ATP biosynthesis

1. 4-fumarylacetoacetate fumarylhydrolase, EC 3.7.1.2
   Acetoacetate + H+ + Fumarate <=> Fumarylacetoacetate + H2O  (cytosol)
   Genes: WP_018597679.1
Subsystem: Tyrosine metabolism

1. S-adenosyl-L-methionine:uroporphyrinogen-III C-methyltransferase, EC 2.1.1.107
   S-Adenosyl-L-methionine + UroporphyrinogenIII <=> Precorrin 1 + S-Adenosyl-homocysteine + H+  (cytosol)
   Genes: WP_243126166.1
2. S-adenosyl-L-methionine:precorrin-1 C-methyltransferase, EC 2.1.1.107
   S-Adenosyl-L-methionine + Precorrin 1 <=> Precorrin 2 + S-Adenosyl-homocysteine  (cytosol)
   Genes: WP_243126166.1
Subsystem: adenosylcobalamin biosynthesis II (aerobic)

1. alanine racemase, EC 5.1.1.1
   L-Alanine <=> D-Alanine  (cytosol)
   Genes: WP_018594008.1 or WP_130182416.1
2. D-AlanineD-Alanine ligase (ADP-forming), EC 6.3.2.4
   ATP + 2 D-Alanine => ADP + Phosphate + H+ + Ala-Ala  (cytosol)
   Genes: WP_130179496.1
Subsystem: D-Alanine metabolism

1. D-lactate dehydrogenase, EC 1.1.-.-, 1.1.2.4, 1.1.5.-
   D-Lactate + Ubiquinone-8 => Pyruvate + Ubiquinol-8  (cytosol)
   Genes: WP_130182232.1
Subsystem: superpathway of methylglyoxal degradation

1. dihydronicotinamide adenine dinucleotide-coenzyme Q reductase, EC 1.6.5.2, 1.6.5.3, 1.6.5.9
   NADH + H+ + Ubiquinone-8 => NAD + Ubiquinol-8  (cytosol)
   Genes: WP_018592967.1
Subsystem: aerobic respiration I (cytochrome c)

1. geranylgeranyl-diphosphate:isopentenyl-diphosphate transtransferase, EC 2.5.1.81
   Geranylgeranyl diphosphate + Isopentenyldiphosphate => pendp + PPi + H+  (cytosol)
   Genes: WP_029468796.1
Subsystem: ophiobolin F biosynthesis

1. adenosine 3',5'-bisphosphate,sulfite:oxidized-thioredoxin oxidoreductase (3'-phosphoadenosine-5'-phosphosulfate -forming), EC 1.8.4.8
   3-phosphoadenylylsulfate + trdrd => Adenosine 3-5-bisphosphate + H+ + Sulfite + trdox  (cytosol)
   Genes: WP_018595538.1 or WP_130181590.1 or WP_115625344.1
2. Sulfite:oxygen oxidoreductase, EC 1.8.3.1
   H2O + O2 + Sulfite => H2O2 + Sulfate + H+  (cytosol)
Subsystem: Sulfur metabolism

1. Hg:NADP+ oxidoreductase, EC 1.16.1.1
   Hg + NADP <=> NADPH + H+ + Hg2+  (cytosol)
   Genes: WP_130180870.1
Subsystem: phenylmercury acetate degradation

1. ATP:selenide, water phosphotransferase, EC 2.7.9.3
   Selenide + H2O + ATP => Selenophosphate + Phosphate + AMP + 2 H+  (cytosol)
   Genes: WP_130180952.1
Subsystem: Selenocompound metabolism

1. acyl-coenzyme A ligase, EC 6.2.1.3
   ATP + CoA + ocdca => strcoa + PPi + AMP + H+  (cytosol)
   Genes: WP_130181999.1 or WP_130180842.1
2. acyl-coenzyme A ligase, EC 6.2.1.3
   ATP + CoA + Myristic acid => PPi + AMP + H+ + Myristoyl-CoA  (cytosol)
   Genes: WP_130181999.1 or WP_130180842.1
Subsystem: long-chain fatty acid activation

1. 3-aminopropanal:NAD+ oxidoreductase, EC 1.2.1.-, 1.2.1.19, 1.2.1.3
   beta-Alanine + NADH + 2 H+ <=> 3-Aminopropanal + H2O + NAD  (cytosol)
   Genes: WP_130181394.1
Subsystem: beta-Alanine metabolism

1. 4-Nitrophenyl phosphate phosphohydrolase, EC 3.1.3.1, 3.1.3.2, 3.1.3.41
   4-Nitrophenyl phosphate + H2O => PNP + Phosphate  (cytosol)
   Genes: WP_018596869.1
Subsystem: Aminobenzoate degradation

1. acyl-[acyl-carrier-protein] synthetase  (n-C10:0), EC 6.2.1.20
   Decanoate + ATP + ACP => PPi + AMP + H+ + Decanoyl-ACP  (cytosol)
   Genes: WP_029470013.1 or WP_130182352.1 or WP_018597463.1
Subsystem: 9-decynoate biosynthesis

1. ATP:Sedoheptulose 7-phosphate 1-phosphotransferase, EC 2.7.1.11
   ATP + Sedoheptulose7-phosphate => ADP + H+ + Sedoheptulose 1,7-bisphosphate  (cytosol)
   Genes: WP_130179537.1 or WP_018598308.1 or WP_018597110.1 or WP_018596871.1 or WP_205730509.1
Subsystem: sedoheptulose bisphosphate bypass

1. dTDP-4-amino-4,6-dideoxy-D-galactose:2-oxoglutarate aminotransferase, EC 2.6.1.-, 2.6.1.33, 2.6.1.59
   dTDP-4-amino-4,6-dideoxy-D-galactose + 2-Oxoglutarate <=> L-Glutamate + dTDP-4-oxo-6-deoxy-D-glucose  (cytosol)
   Genes: WP_018598483.1
2. UDP-N-acetyl-D-glucosamine:undecaprenyl-phosphate N-acetyl-D-glucosamine phosphotransferase, EC 2.7.8.33
   UDP-N-acetylglucosamine + Undecaprenylphosphate => UMP + Undecaprenyl diphospho N-acetyl-glucosamine  (cytosol)
Subsystem: enterobacterial common antigen biosynthesis

1. D-glucose-6-phosphate:NADP+ 1-oxidoreductase, EC 1.1.1.363, 1.1.1.49
   NADP + D-glucose-6-phosphate <=> NADPH + H+ + 6-phospho-D-glucono-1-5-lactone  (cytosol)
   Genes: WP_130183147.1
Subsystem: pentose phosphate pathway (oxidative branch) I

1. RXN0-5306, EC 5.1.3.-, 5.1.3.32
   alpha-L-Rhamnose <=> beta-L-Rhamnose  (cytosol)
   Genes: WP_205730511.1
2. RXN0-5298, EC 5.1.3.-, 5.1.3.29
   6-deoxy-alpha-L-galactopyranose <=> 6-deoxy-beta-L-galactopyranose  (cytosol)
   Genes: WP_026255316.1
Subsystem: superpathway of fucose and rhamnose degradation

1. trimethylamine-corrinoid protein Co-methyltransferase, EC 2.1.1.250
   (CH3)3N + MttC-Proteins + H+ <=> (CH3)2NH + Methylated-MttC-Proteins  (cytosol)
   Genes: WP_130180992.1
Subsystem: methanogenesis from trimethylamine

1. thiamin phosphate synthase, EC 2.5.1.3
   (2R,5Z)-4-methyl-5-[2-(phosphonatooxy)ethylidene]-2,5-dihydro-1,3-thiazole-2-carboxylate + 2 H+ + 4-Amino-2-methyl-5-diphosphomethylpyrimidine => CO2 + PPi + Thiamine phosphate  (cytosol)
   Genes: WP_130181557.1
Subsystem: thiamine diphosphate biosynthesis I (E. coli)

1. ATP:[ThiS] adenylyltransferase, EC 2.7.7.73, 2.7.7.M15
   Adenylated-ThiS-Proteins + PPi => ATP + C-terminal Gly-Gly residue  (cytosol)
   Genes: WP_130180160.1
2. thiazole synthase, EC 2.8.1.10
   C-terminal Gly-Gly residue + 2 H2O + H+ + (2R,5Z)-4-methyl-5-[2-(phosphonatooxy)ethylidene]-2,5-dihydro-1,3-thiazole-2-carboxylate => Iminoglycine + C-terminal Gly-NH-CH(2)-C(O)SH residue + 1-deoxy-D-xylulose5-phosphate  (cytosol)
   Genes: WP_018595465.1
Subsystem: thiazole biosynthesis II (aerobic bacteria)

1. rxn41683_c0
   H+ + Molybdopterin + Mo-molybdopterin <=> H2O + bis(molybdenum cofactor)  (cytosol)
   Genes: WP_130182217.1
2. rxn44539_c0, EC 2.7.7.77
   bis(molybdenum cofactor) + 2 GTP <=> bis(guanylyl molybdopterin) cofactor + 2 PPi  (cytosol)
   Genes: WP_130182217.1
Subsystem: bis(guanylyl molybdenum cofactor) biosynthesis

1. rxn46694_c0, EC 2.5.1.129
   FMNH2 + DMAP <=> 3,3,4,5-tetramethyl-7-[(2S,3S,4R)-2,3,4-trihydroxy-5-(phosphonatooxy)pentyl]-2,3-dihydro-1H,7H-naphtho[1,8-fg]pteridine-9,11(8H,10H)-dione + Phosphate  (cytosol)
   Genes: WP_243126152.1
Subsystem: prenylated FMNH2 biosynthesis

1. rxn42709_c0, EC 4.1.99.19
   NADPH + S-Adenosyl-L-methionine + L-Tyrosine <=> p-Cresol + NADP + L-Methionine + 5'-Deoxyadenosine + Iminoglycine  (cytosol)
   Genes: WP_130180161.1
Subsystem: thiazole biosynthesis I (facultative anaerobic bacteria)

1. MobA, EC 2.7.7.77
   GTP + Mo-molybdopterin <=> MGD + PPi  (cytosol)
   Genes: WP_130182217.1
Subsystem: guanylyl molybdenum cofactor biosynthesis

1. acetyl-CoA:corrinoid protein O-acetyltransferase, EC 2.3.1.169
   Corrinoid-Fe-S-proteins + Acetyl-CoA <=> CH3-Co(III)FeSP + CoA + CO  (cytosol)
   Genes: WP_130182050.1
2. rxn40505_c0, EC 1.2.7.4
   2 Oxidized-ferredoxins + H2O + CO <=> 2 Reduced-ferredoxins + CO2 + 3 H+  (cytosol)
   Genes: WP_018597549.1 or WP_018597958.1 or WP_130179773.1
Subsystem: reductive acetyl coenzyme A pathway I (homoacetogenic bacteria)

1. rxn43581_c0, EC 1.17.7.3
   Oxidized-flavodoxins + H2O + 1-Hydroxy-2-methyl-2-butenyl 4-diphosphate <=> Reduced-flavodoxins + 2 H+ + 2-C-methyl-D-erythritol2-4-cyclodiphosphate  (cytosol)
   Genes: WP_018594298.1
Subsystem: methylerythritol phosphate pathway I

1. maltodextrin phosphorylase, EC 2.4.1.1
   Phosphate + Maltotetraose => Glucose-1-phosphate + Amylotriose  (cytosol)
   Genes: WP_115623899.1
Subsystem: glycogen degradation I

1. rxn02989
   2-Amino-3-carboxymuconate semialdehyde => H2O + Quinolinate  (cytosol)
Subsystem: Tryptophan metabolism

1. RXN-8243
   H2O2 + 2-Oxo-6-aminocaproate => 5-Aminopentanoate + H2O + CO2  (cytosol)
Subsystem: L-lysine degradation VII

1. UDP-N-acetyl-D-mannosamine:N-acetyl-beta-D-glucosaminyldiphosphoundecaprenol beta-1,4-N-acetylmannosaminyltransferase, EC 2.4.1.187
   Undecaprenyl diphospho N-acetyl-glucosamine + UDP-N-acetyl-D-mannosamine => UDP + N-Acetyl-beta-D-mannosaminyl-1,4-N-acetyl-D- glucosaminyldiphosphoundecaprenol  (cytosol)
Subsystem: poly(ribitol phosphate) wall teichoic acid biosynthesis I (B. subtilis)

1. UDPglucose:D-glucose-6-phosphate 1-alpha-D-glucosyltransferase, EC 2.4.1.15
   UDP + Trehalose 6-phosphate => UDP-glucose + D-glucose-6-phosphate  (cytosol)
Subsystem: trehalose biosynthesis I

1. N-formimidoyl-L-glutamate iminohydrolase, EC 3.5.3.13
   H2O + N-Formimino-L-glutamate => N-formyl-L-glutamate + NH3  (cytosol)
2. beta-citryl-L-glutamate hydrolase, EC 3.5.1.68
   H2O + N-formyl-L-glutamate => L-Glutamate + Formate  (cytosol)
Subsystem: L-histidine degradation II

1. rxn45106_c0, EC 2.6.1.58
   Pyruvate + L-Histidine => L-Alanine  (cytosol)
Subsystem: L-histidine degradation V

1. phosphate:oxaloacetate carboxy-lyase (phosphorylating), EC 4.1.1.31
   Phosphate + Oxaloacetate => Phosphoenolpyruvate + H2CO3  (cytosol)
Subsystem: mixed acid fermentation

1. rxn41492_c0
   Dehydroalanine => 2-iminiopropanoate  (cytosol)
2. rxn44493_c0
   H2O + 2-iminiopropanoate => NH3 + Pyruvate  (cytosol)
Subsystem: L-methionine biosynthesis I

1. SULFITE-REDUCTASE-FERREDOXIN-RXN, EC 1.8.7.1
   3 H2O + H2S + 6 Oxidized-ferredoxins => 6 H+ + Sulfite + 6 Reduced-ferredoxins  (cytosol)
Subsystem: assimilatory sulfate reduction II

1. rxn47875_c0
   L-Cysteine => H+ + H2S + Dehydroalanine  (cytosol)
Subsystem: L-cysteine degradation II